Lactobacillus parabuchneri strain FAM23281 (Tjmoutinho/Lactobacillus): Propanoate metabolism
Organism: Lentilactobacillus parabuchneri
7 reactions and 9 genes.
The model file names no subsystems; reactions are grouped by the subsystem or pathway that their identifiers have in BiGG, VMH, KEGG or MetaCyc, so a group may be only a fragment of its pathway.

- Pyruvate + D-methylmalonyl-CoA ⇌ Oxaloacetate + Propionyl-CoA in the cytosol. (S)-2-Methyl-3-oxopropanoyl-CoA:pyruvate carboxyltransferase (EC 2.1.3.1), encoded by 152331__SBML_DOT!SBML_DOT__peg_._689.
- Pyruvate + Malonyl-CoA ⇌ Acetyl-CoA + Oxaloacetate in the cytosol. Malonyl-CoA:pyruvate carboxytransferase (EC 2.1.3.1), encoded by 152331__SBML_DOT!SBML_DOT__peg_._689.
- Phosphate + Propionyl-CoA ⇌ CoA + Propionyl phosphate in the cytosol. propanoyl-CoA:phosphate propanoyltransferase (EC 2.3.1.-, 2.3.1.222, 2.3.1.8), encoded by 152331__SBML_DOT!SBML_DOT__peg_._1964.
- ATP + Propionate ⇌ ADP + Propionyl phosphate in the cytosol. ATP:propanoate phosphotransferase (EC 2.7.2.1, 2.7.2.15), encoded by 152331__SBML_DOT!SBML_DOT__peg_._1230 or 152331__SBML_DOT!SBML_DOT__peg_._2314.
- NADP + CoA + 3-Oxopropanoate ⇌ NADPH + H+ + Malonyl-CoA in the cytosol. 3-oxopropanoate:NADP+ oxidoreductase (CoA-malonylating) (EC 1.2.1.-, 1.2.1.18, 1.2.1.75), encoded by 152331__SBML_DOT!SBML_DOT__peg_._1356.
- NADH + H+ + Propanal ⇌ NAD + Optal in the cytosol. Propane-1,3-diol:NAD+ 1-oxidoreductase (EC 1.1.1.1, 1.1.1.202), encoded by 152331__SBML_DOT!SBML_DOT__peg_._304.
- NAD + 2-Hydroxybutyrate ⇌ NADH + H+ + 2-Oxobutyrate in the cytosol. 2-Hydroxybutyrate:NAD+ oxidoreductase (EC 1.1.1.27), encoded by 152331__SBML_DOT!SBML_DOT__peg_._1765 or 152331__SBML_DOT!SBML_DOT__peg_._677 or 152331__SBML_DOT!SBML_DOT__peg_._680.